One subsystem of Path2Models BMID000000140480, a genome-scale metabolic model of Streptococcus suis ST3: 2 reactions and 2 genes.
The model assigns no subsystems; reactions are grouped by the KEGG pathway of their KEGG reaction, so a group may be only a fragment of its pathway. Arrows are two-way because the pipeline did not curate directions.

reaction | equation | compartment | EC | gene rule | PMID
Acetyl-CoA:acetyl-CoA C-acetyltransferase | CoA + acetoacetyl-CoA(4-) ⇌ 2 acetyl-CoA(4-) | intracellular | 2.3.1.16, 2.3.1.9 | SSUST3_1486 | -
(S)-3-Hydroxybutanoyl-CoA hydro-lyase | H2O + crotonoyl-CoA(4-) ⇌ (S)-3-hydroxybutanoyl-CoA(4-) | intracellular | 4.2.1.-, 4.2.1.116, 4.2.1.17, 4.2.1.55 | MetaCyc_GHXD_1663_MONOMER | -

Subsystem: Lysine degradation